Nitrogen cycle - Actinomyces graevenitzii
KEGG pathway agh01310
Organism: Actinomyces graevenitzii (Prokaryotes > Bacteria > Actinomycetota > Actinomyces)
Derived from the reference map by orthology, which does not show that the pathway is active here.
Class: Pathway map

This map is essentially the same as map00910 Nitrogen metabolism, but an emphasis here is how chemical compounds are transformed as a biogeochemical cycle and how different microorganisms are involved in specific transformation processes represented by KEGG module M numbers. They include: nitrogen fixation of converting atmospheric nitrogen to ammonia by diazotrophs, such as Rhizobium and Klebsiella, nitrification or oxidation of ammonia to nitrite and nitrate by denitrifying bacteria, such as Nitrosospira, denitrification or reduction of nitrate ultimately to molecular nitrogen by denitrifying bacteria, such as Pseudomonas, dissimilatory nitrate reduction from nitrate to ammonia by many bacteria including Enterobacteria, and annamox or anaerobic ammonium oxidation for conversion of nitrite and ammonium ion directly to molecular nitrogen by certain Planctomycetota. In the nitrogen cycle, eukaryotes are involved only in the energy-consuming assimilatory nitrate reduction. More details of organism groups responsible for each transformation step can be viewed from Taxonomy mapping.

Reactions
- Nitrite => Nitric oxide. Nitric oxide + H2O + Ferricytochrome c <=> Nitrite + Ferrocytochrome c + H+ (R00783, EC 1.7.2.1). Catalysed by nitrite reductase (NO-forming): M3I41_02875.
- Nitrite => Nitric oxide. Nitric oxide + H2O + Oxidized azurin <=> Nitrite + Reduced azurin + H+ (R00785, EC 1.7.2.1). Catalysed by nitrite reductase (NO-forming): M3I41_02875.
